AGORA2 Bacteroides vulgatus CL09T03C04: Lysine metabolism
Organism: Bacteroides vulgatus CL09T03C04
12 reactions and 16 genes.

1. L,L-diaminopimelate aminotransferase (26DAPLLAT), EC 2.6.1.83
   LL-2,6-Diaminoheptanedioate + 2-Oxoglutarate ⇌ L-glutamate + Water + proton + 2,3,4,5-Tetrahydrodipicolinate  (cytosol)
   Genes: HMPREF1058_RS06910

2. N6-(L-1,3-Dicarboxypropyl)-L-lysine:NAD+ oxidoreductase (SACCRPOR)
   Water + Nicotinamide adenine dinucleotide + L-saccharopinate(1-) ⇌ L-allysine + L-glutamate + proton + Nicotinamide adenine dinucleotide - reduced  (cytosol)
   Genes: WP_005846376.1

3. L-Lysine:NAD+ 6-oxidoreductase (deaminating) (LYS6OR)
   Water + L-lysine + Nicotinamide adenine dinucleotide ⇌ L-allysine + proton + Nicotinamide adenine dinucleotide - reduced + Ammonium  (cytosol)
   Genes: WP_005851087.1

4. Lysine biosynthesis AAA pathway 2/AcetylCoA to Lysine (ACCOALYS2)
   N2-Acetyl-L-aminoadipyl-delta-phosphate + Nicotinamide adenine dinucleotide phosphate - reduced → N2-Acetyl-L-aminoadipate semialdehyde + Nicotinamide adenine dinucleotide phosphate + hydrogenphosphate  (cytosol)
   Genes: WP_005853694.1 or HMPREF1058_RS00210

5. N2-(D-1-carboxylethyl)-L-lysine:NADP+ oxidoreductase (L-lysine-forming) (CELYSOR)
   Water + Lysopine + Nicotinamide adenine dinucleotide phosphate ⇌ proton + L-lysine + Nicotinamide adenine dinucleotide phosphate - reduced + Pyruvate  (cytosol)
   Genes: HMPREF1058_RS08830 or WP_005841046.1

6. Lysine 2,3-aminomutase (EC 5.4.3.2) (LYSAM)
   L-lysine ⇌ (3S)-3,6-Diaminohexanoate  (cytosol)
   Genes: HMPREF1058_RS17725

7. lysine decarboxylase (LYSDC), EC 4.1.1.18
   proton + L-lysine → 1,5-Diaminopentane + Carbon dioxide  (cytosol)
   Genes: WP_005838815.1

8. 2,5-Diaminohexanoate:NADP+ oxidoreductase (deaminating) (DAHNTOR)
   2,5-Diaminohexanoate + Water + Nicotinamide adenine dinucleotide phosphate ⇌ 2-Amino-5-oxohexanoate + proton + Nicotinamide adenine dinucleotide phosphate - reduced + Ammonium  (cytosol)
   Genes: WP_005838684.1

9. 2,5-Diaminohexanoate:NAD+ oxidoreductase (deaminating) (DAHOR)
   2,5-Diaminohexanoate + Water + Nicotinamide adenine dinucleotide ⇌ 2-Amino-5-oxohexanoate + proton + Nicotinamide adenine dinucleotide - reduced + Ammonium  (cytosol)
   Genes: WP_005838684.1

10. diaminopimelate epimerase (DAPE), EC 5.1.1.7
   LL-2,6-Diaminoheptanedioate ⇌ meso-2,6-Diaminoheptanedioate  (cytosol)
   Genes: WP_005851436.1 or HMPREF1058_RS0119315 or HMPREF1058_RS06915 or WP_008782354.1

11. diaminopimelate decarboxylase (DAPDC), EC 4.1.1.20
   meso-2,6-Diaminoheptanedioate + proton → Carbon dioxide + L-lysine  (cytosol)
   Genes: WP_005851641.1 or HMPREF1058_RS06195

12. L-2-Amino-6-oxopimelate conversion to 2,3,4,5-Tetrahydrodipicolinate (spontaneous) (L2A6ODs)
   L-2-Amino-6-oxopimelate → Water + proton + 2,3,4,5-Tetrahydrodipicolinate  (cytosol)